A KEGG organism pathway
Organism: Borreliella lanei (Prokaryotes > Bacteria > Spirochaetota > Borreliella)
The steps and any description are KEGG's general ones. This genome's genes are matched to them by orthology.

[Reaction sequence 1]
Step 1: Glycerone phosphate <=> D-Glyceraldehyde 3-phosphate. D-Glyceraldehyde 3-phosphate <=> Glycerone phosphate (R01015, EC 5.3.1.1). Catalysed by triosephosphate isomerase (TIM): tpiA (QIA23_00795).
Step 2: D-Glyceraldehyde 3-phosphate <=> 3-Phospho-D-glyceroyl phosphate. D-Glyceraldehyde 3-phosphate + Orthophosphate + NAD+ <=> 3-Phospho-D-glyceroyl phosphate + NADH + H+ (R01061, EC 1.2.1.12). Catalysed by glyceraldehyde 3-phosphate dehydrogenase (phosphorylating): gap (QIA23_00805).
Step 3: 3-Phospho-D-glyceroyl phosphate <=> 3-Phospho-D-glycerate. ATP + 3-Phospho-D-glycerate <=> ADP + 3-Phospho-D-glyceroyl phosphate (R01512, EC 2.7.2.3). Catalysed by phosphoglycerate kinase: QIA23_00800.
Step 4: 3-Phospho-D-glycerate <=> 2-Phospho-D-glycerate. 2-Phospho-D-glycerate <=> 3-Phospho-D-glycerate (R01518, EC 5.4.2.11). Catalysed by 2,3-bisphosphoglycerate-dependent phosphoglycerate mutase: gpmA (QIA23_03845).
Step 5: 2-Phospho-D-glycerate <=> Phosphoenolpyruvate. 2-Phospho-D-glycerate <=> Phosphoenolpyruvate + H2O (R00658, EC 4.2.1.11). Catalysed by enolase 1/2/3: eno (QIA23_02180).
Step 6: Phosphoenolpyruvate => Pyruvate. ATP + Pyruvate <=> ADP + Phosphoenolpyruvate (R00200, EC 2.7.1.40). Catalysed by pyruvate kinase: pyk (QIA23_02235).

[Reaction sequence 2 (genes listed for only part of it)]
Step 1: L-Methionine => S-Adenosyl-L-methionine. Orthophosphate + Diphosphate + S-Adenosyl-L-methionine <=> ATP + L-Methionine + H2O (R00177, EC 2.5.1.6). Catalysed by S-adenosylmethionine synthetase: metK (QIA23_02365).
Step 2: S-Adenosyl-L-methionine => S-Adenosyl-L-homocysteine. Reaction R10404. No gene is listed for this step.
Step 3: S-Adenosyl-L-homocysteine => S-Ribosyl-L-homocysteine. S-Adenosyl-L-homocysteine + H2O <=> S-Ribosyl-L-homocysteine + Adenine (R00194, EC 3.2.2.9). Catalysed by adenosylhomocysteine nucleosidase: QIA23_02360, QIA23_03460, QIA23_04930.
Step 4: S-Ribosyl-L-homocysteine => L-Homocysteine. S-Ribosyl-L-homocysteine <=> (S)-4,5-Dihydroxypentane-2,3-dione + L-Homocysteine (R01291, EC 4.4.1.21). Catalysed by S-ribosylhomocysteine lyase: QIA23_02370.
Step 5: L-Homocysteine => L-Cystathionine. Reaction R10305. No gene is listed for this step.
Step 6: L-Cystathionine => L-Cysteine. Reaction R01001. No gene is listed for this step.

[Reaction sequence 3 (genes listed for only part of it)]
Step 1: D-Ribulose 5-phosphate + Formaldehyde <=> D-arabino-Hex-3-ulose 6-phosphate. Reaction R05338. No gene is listed for this step.
Step 2: D-arabino-Hex-3-ulose 6-phosphate <=> D-Fructose 6-phosphate. Reaction R05339. No gene is listed for this step.
Step 3: D-Fructose 6-phosphate <=> D-Fructose 1,6-bisphosphate. ATP + D-Fructose 6-phosphate <=> ADP + D-Fructose 1,6-bisphosphate (R00756, EC 2.7.1.11). Catalysed by 6-phosphofructokinase 1: QIA23_04195.
Step 4: D-Fructose 1,6-bisphosphate <=> D-Glyceraldehyde 3-phosphate. D-Fructose 1,6-bisphosphate <=> Glycerone phosphate + D-Glyceraldehyde 3-phosphate (R01068, EC 4.1.2.13). Catalysed by fructose-bisphosphate aldolase, class II: fbaA (QIA23_02730).

[Further reactions]
* Carbamoyl phosphate + L-Ornithine => L-Citrulline. Carbamoyl phosphate + L-Ornithine <=> Orthophosphate + L-Citrulline (R01398, EC 2.1.3.3). Catalysed by ornithine carbamoyltransferase: argF (QIA23_04780).
* D-Ribulose 5-phosphate <=> D-Ribose 5-phosphate. D-Ribose 5-phosphate <=> D-Ribulose 5-phosphate (R01056, EC 5.3.1.6). Catalysed by ribose 5-phosphate isomerase A: rpiA (QIA23_03840).
* D-Ribose 5-phosphate => 5-Phospho-alpha-D-ribose 1-diphosphate. ATP + D-Ribose 5-phosphate <=> AMP + 5-Phospho-alpha-D-ribose 1-diphosphate (R01049, EC 2.7.6.1). Catalysed by ribose-phosphate pyrophosphokinase: QIA23_03235.
* Glycine <=> L-Serine. 5,10-Methylenetetrahydrofolate + Glycine + H2O <=> Tetrahydrofolate + L-Serine (R00945, EC 2.1.2.1). Catalysed by glycine hydroxymethyltransferase: glyA (QIA23_03525).

This pathway is Biosynthesis of amino acids - Borreliella lanei.
KEGG pathway blan01230
Class: Pathway map

[Modules complete in this genome]
* Glycolysis, core module involving three-carbon compounds (M00002)
* PRPP biosynthesis, ribose-5P => PRPP (M00005)
